# Polycyclic aromatic hydrocarbon degradation - Rhodococcus sp. SGAir0479
KEGG pathway rhsq00624
Organism: Rhodococcus sp. SGAir0479 (Prokaryotes > Bacteria > Actinomycetota > Rhodococcus)
Projected from a reference pathway through KEGG orthologs, so not all of it need apply to this organism.
Only part of this genome's gene assignments is listed here.
Class: Metabolism > Xenobiotics biodegradation and metabolism

[Reactions]
- 3,4-Dihydroxybenzoate => 3-Carboxy-cis,cis-muconate. 3,4-Dihydroxybenzoate + Oxygen <=> 3-Carboxy-cis,cis-muconate (R01631, EC 1.13.11.3). Catalysed by protocatechuate 3,4-dioxygenase, alpha subunit: pcaG (E7742_12825), pcaG (E7742_16840); protocatechuate 3,4-dioxygenase, beta subunit: pcaH (E7742_12820), pcaH (E7742_16845).
